# Cardiolipin Biosynthesis CL(i-14:0/i-15:0/a-21:0/18:2(9Z,11Z)) (SMP0062692, PW063647)

Organism: Homo sapiens
Category: Disease

## Summary
Cardiolipin (CL) is an important component of the inner mitochondrial membrane where it constitutes about 20% of the total lipid composition. It is essential for the optimal function of numerous enzymes that are involved in mitochondrial energy metabolism. (Wikipedia) Cardiolipin biosynthesis occurs mainly in the mitochondria, but there also exists an alternative synthesis route for CDP-diacylglycerol that takes place in the endoplasmic reticulum. This second route may supplement this pathway. All membrane-localized enzymes are coloured dark green in the image. First, dihydroxyacetone phosphate (or glycerone phosphate) from glycolysis is used by the cytosolic enzyme glycerol-3-phosphate dehydrogenase [NAD(+)] to synthesize sn-glycerol 3-phosphate. Second, the mitochondrial outer membrane enzyme glycerol-3-phosphate acyltransferase esterifies an acyl-group to the sn-1 position of sn-glycerol 3-phosphate to form 1-acyl-sn-glycerol 3-phosphate (lysophosphatidic acid or LPA). Third, the enzyme 1-acyl-sn-glycerol-3-phosphate acyltransferase converts LPA into phosphatidic acid (PA or 1,2-diacyl-sn-glycerol 3-phosphate) by esterifying an acyl-group to the sn-2 position of the glycerol backbone. PA is then transferred to the inner mitochondrial membrane to continue cardiolipin synthesis. Fourth, magnesium-dependent phosphatidate cytidylyltransferase catalyzes the conversion of PA into CDP-diacylglycerol. Fifth, CDP-diacylglycerol--glycerol-3-phosphate 3-phosphatidyltransferase synthesizes phosphatidylglycerophosphate (PGP). Sixth, phosphatidylglycerophosphatase and protein-tyrosine phosphatase dephosphorylates PGP to form phosphatidylglycerol (PG). Last, cardiolipin synthase catalyzes the synthesis of cardiolipin by transferring a phosphatidyl group from a second CDP-diacylglycerol to PG. It requires a divalent metal cation cofactor. Newly synthesized cardiolipins undergo remodeling, a process carried out by the enzyme tafazzin. A mutated tafazzin gene disrupts this post-synthetic remodeling and causes Barth syndrome (BTHS), an X-linked human disease (PMID: 16973164). BTHS patients seem to lack acyl specificity and consequently, many potential cardiolipin species can exist (PMID: 16226238).

## Proteins
Phosphatidate cytidylyltransferase 2 (CDS2, O95674); Cardiolipin synthase (CRLS1, Q9UJA2); CDP-diacylglycerol--glycerol-3-phosphate 3-phosphatidyltransferase, mitochondrial (PGS1, Q32NB8); Glycerol-3-phosphate acyltransferase 1, mitochondrial (GPAM, Q9HCL2); Glycerol-3-phosphate dehydrogenase [NAD(+)], cytoplasmic (GPD1, P21695); Phosphatidylglycerophosphatase and protein-tyrosine phosphatase 1 (PTPMT1, Q8WUK0); 1-acyl-sn-glycerol-3-phosphate acyltransferase epsilon (AGPAT5, Q9NUQ2)

## Metabolites
CDP-DG(a-21:0/18:2(9Z,11Z)); CDP-DG(i-14:0/i-15:0); CL(i-14:0/i-15:0/a-21:0/18:2(9Z,11Z)); Coenzyme A; Cytidine monophosphate; Cytidine triphosphate; Dihydroxyacetone phosphate; Glycerol 3-phosphate; Hydrogen Ion; Isopentadecanoyl-CoA; Isotetradecanoyl-CoA; LPA(i-14:0/0:0); NAD; NADH; PA(i-14:0/i-15:0); PG(i-14:0/i-15:0); PGP(i-14:0/i-15:0); Phosphate; Pyrophosphate; Water

## Reactions
1. NADH + Dihydroxyacetone phosphate + Hydrogen Ion => NAD + Glycerol 3-phosphate; catalysed by Glycerol-3-phosphate dehydrogenase [NAD(+)], cytoplasmic (GPD1)
2. Isotetradecanoyl-CoA + Glycerol 3-phosphate => Coenzyme A + LPA(i-14:0/0:0); catalysed by Glycerol-3-phosphate acyltransferase 1, mitochondrial (GPAM)
3. LPA(i-14:0/0:0) + Isopentadecanoyl-CoA => Coenzyme A + PA(i-14:0/i-15:0); catalysed by 1-acyl-sn-glycerol-3-phosphate acyltransferase epsilon (AGPAT5)
4. Cytidine triphosphate + PA(i-14:0/i-15:0) => CDP-DG(i-14:0/i-15:0) + Pyrophosphate; catalysed by Phosphatidate cytidylyltransferase 2 (CDS2); EC 2.7.7.41
5. CDP-DG(i-14:0/i-15:0) + Glycerol 3-phosphate => PGP(i-14:0/i-15:0) + Cytidine monophosphate; catalysed by CDP-diacylglycerol--glycerol-3-phosphate 3-phosphatidyltransferase, mitochondrial (PGS1); EC 2.7.8.5
6. PGP(i-14:0/i-15:0) + Water => PG(i-14:0/i-15:0) + Phosphate; catalysed by Phosphatidylglycerophosphatase and protein-tyrosine phosphatase 1 (PTPMT1)
7. PG(i-14:0/i-15:0) + CDP-DG(a-21:0/18:2(9Z,11Z)) => Cytidine monophosphate + CL(i-14:0/i-15:0/a-21:0/18:2(9Z,11Z)); catalysed by Cardiolipin synthase (CRLS1)

## Linked pathways
Glycolysis via Dihydroxyacetone phosphate

## References
PMID 16678169, PMID 21173190, PMID 22409430, PMID 18238778, PMID 16460752, PMID 24549054, PMID 7772607, PMID 14702039, PMID 17974005